TBepi3207_SEED_model (joshamilton/Hamilton_acI_2017): Valine, leucine and isoleucine biosynthesis
Organism: an organism or community that the file does not name
9 reactions and 6 genes.
The model file names no subsystems; reactions are grouped by the subsystem or pathway that their identifiers have in BiGG, VMH, KEGG or MetaCyc, so a group may be only a fragment of its pathway.

1. 3-Carboxy-3-hydroxy-4-methylpentanoate 3-methyl-2-oxobutanoate-lyase, EC 4.1.3.12
   3-Methyl-2-oxobutanoate + H2O + Acetyl-CoA → H+ + 2-Isopropylmalate + CoA  (cytosol_0)
   Genes: TBepi3207_CDS_1801

2. 2-Isopropylmalate hydro-lyase, EC 4.2.1.33
   2-Isopropylmalate ⇌ 2-Isopropylmaleate + H2O  (cytosol_0)
   Genes: TBepi3207_CDS_2041 or TBepi3207_CDS_2042

3. 3-Isopropylmalate hydro-lyase, EC 4.2.1.33
   3-Isopropylmalate ⇌ 2-Isopropylmaleate + H2O  (cytosol_0)
   Genes: TBepi3207_CDS_2042 and TBepi3207_CDS_2041

4. 2 3 Dihydroxy 3 methylpentanoate hydro lyase, EC 4.2.1.9
   2,3-Dihydroxy-3-methylvalerate → 3MOP + H2O  (cytosol_0)
   Genes: TBepi3207_CDS_2454

5. 3-Isopropylmalate:NAD+ oxidoreductase, EC 1.1.1.85
   NAD + 3-Isopropylmalate ⇌ 2-isopropyl-3-oxosuccinate + H+ + NADH  (cytosol_0)
   Genes: TBepi3207_CDS_1986

6. 2-Oxo-4-methyl-3-carboxypentanoate decarboxylation
   2-isopropyl-3-oxosuccinate + H+ → CO2 + 4MOP  (cytosol_0)
   Genes: unknown gene

7. 2 3 Dihydroxy 3 methylpentanoate NADP oxidoreductase, EC 1.1.1.86
   NADP + 2,3-Dihydroxy-3-methylvalerate ⇌ H+ + (R)-3-Hydroxy-3-methyl-2-oxopentanoate + NADPH  (cytosol_0)
   Genes: TBepi3207_CDS_1989

8. (S)-2-Aceto-2-hydroxybutanoate:NADP+ oxidoreductase (isomerizing), EC 5.4.99.3
   2-Aceto-2-hydroxybutanoate ⇌ (R)-3-Hydroxy-3-methyl-2-oxopentanoate  (cytosol_0)
   Genes: TBepi3207_CDS_1989

9. 2 3 Dihydroxy 3 methylbutanoate NADP oxidoreductase, EC 1.1.1.86
   NADP + 2,3-Dihydroxy-isovalerate ⇌ H+ + 2-Oxo-3-hydroxyisovalerate + NADPH  (cytosol_0)
   Genes: TBepi3207_CDS_1989

Genes: TBepi3207_CDS_1801, TBepi3207_CDS_2454, TBepi3207_CDS_1986, TBepi3207_CDS_1989, TBepi3207_CDS_2041, TBepi3207_CDS_2042